Vitamin B6 metabolism - Pantoea sp. PSNIH2
KEGG pathway panp00750
Organism: Pantoea sp. PSNIH2 (Prokaryotes > Bacteria > Enterobacteria > Pantoea)
The steps and any description are KEGG's general ones. This genome's genes are matched to them by orthology.
Class: Metabolism > Metabolism of cofactors and vitamins

Pyridoxal phosphate biosynthesis, erythrose-4P => pyridoxal-P (module M00124, complete in this genome)
1. D-Erythrose 4-phosphate <=> 4-Phospho-D-erythronate. D-Erythrose 4-phosphate + NAD+ + H2O <=> 4-Phospho-D-erythronate + NADH + H+ (R01825, EC 1.2.1.72). Catalysed by D-erythrose 4-phosphate dehydrogenase: gapA (PSNIH2_01825).
2. 4-Phospho-D-erythronate <=> 2-Oxo-3-hydroxy-4-phosphobutanoate. 4-Phospho-D-erythronate + NAD+ <=> 2-Oxo-3-hydroxy-4-phosphobutanoate + NADH + H+ (R04210, EC 1.1.1.290). Catalysed by erythronate-4-phosphate dehydrogenase: PSNIH2_04105.
3. 2-Oxo-3-hydroxy-4-phosphobutanoate <=> O-Phospho-4-hydroxy-L-threonine. O-Phospho-4-hydroxy-L-threonine + 2-Oxoglutarate <=> 2-Oxo-3-hydroxy-4-phosphobutanoate + L-Glutamate (R05085, EC 2.6.1.52). Catalysed by phosphoserine aminotransferase: PSNIH2_11040.
4. O-Phospho-4-hydroxy-L-threonine => 2-Amino-3-oxo-4-phosphonooxybutyrate. O-Phospho-4-hydroxy-L-threonine + NAD+ <=> 2-Amino-3-oxo-4-phosphonooxybutyrate + NADH + H+ (R05681, EC 1.1.1.262). Catalysed by 4-hydroxythreonine-4-phosphate dehydrogenase: pdxA (PSNIH2_14600).
5. 2-Amino-3-oxo-4-phosphonooxybutyrate => 3-Amino-2-oxopropyl phosphate. 2-Amino-3-oxo-4-phosphonooxybutyrate <=> 3-Amino-2-oxopropyl phosphate + CO2 (R07406, EC 1.1.1.262). Catalysed by 4-hydroxythreonine-4-phosphate dehydrogenase: pdxA.
6. 3-Amino-2-oxopropyl phosphate => Pyridoxine phosphate. 3-Amino-2-oxopropyl phosphate + 1-Deoxy-D-xylulose 5-phosphate <=> Pyridoxine phosphate + Orthophosphate + 2 H2O (R05838, EC 2.6.99.2). Catalysed by pyridoxine 5-phosphate synthase: PSNIH2_03045.
7. Pyridoxine phosphate => Pyridoxal phosphate. Pyridoxine phosphate + Oxygen <=> Hydrogen peroxide + Pyridoxal phosphate (R00278, EC 1.4.3.5). Catalysed by pyridoxamine 5'-phosphate oxidase: PSNIH2_08640.

Further reactions
* O-Phospho-4-hydroxy-L-threonine => 4-Hydroxy-L-threonine. O-Phospho-4-hydroxy-L-threonine + H2O <=> 4-Hydroxy-L-threonine + Orthophosphate (R05086, EC 4.2.3.1). Catalysed by threonine synthase: PSNIH2_14745.
* Pyridoxine <=> Pyridoxal. Pyridoxine + NADP+ <=> Pyridoxal + NADPH + H+ (R01708, EC 1.1.1.65). Catalysed by pyridoxine 4-dehydrogenase: PSNIH2_13295.
* Pyridoxal => Pyridoxal phosphate. ATP + Pyridoxal <=> ADP + Pyridoxal phosphate (R00174, EC 2.7.1.35). Catalysed by pyridoxine kinase: PSNIH2_08630.
* Pyridoxal phosphate => Pyridoxal. Pyridoxal phosphate + H2O <=> Pyridoxal + Orthophosphate (R00173, EC 3.1.3.74). Catalysed by pyridoxal phosphatase: PSNIH2_11815; sugar-phosphatase / pyridoxal phosphatase: PSNIH2_16415.
* Pyridoxine <=> Pyridoxal. Pyridoxine + Oxygen <=> Pyridoxal + Hydrogen peroxide (R01711, EC 1.4.3.5). Catalysed by pyridoxamine 5'-phosphate oxidase: PSNIH2_08640.
* Pyridoxine => Pyridoxine phosphate. ATP + Pyridoxine <=> ADP + Pyridoxine phosphate (R01909, EC 2.7.1.35). Catalysed by pyridoxine kinase: PSNIH2_08630.
* Pyridoxine phosphate => Pyridoxine. Pyridoxine + Orthophosphate <=> Pyridoxine phosphate + H2O (R01911, EC 3.1.3.74). Catalysed by sugar-phosphatase / pyridoxal phosphatase: PSNIH2_16415.
* Pyridoxamine phosphate => Pyridoxal phosphate. Pyridoxamine phosphate + H2O + Oxygen <=> Pyridoxal phosphate + Ammonia + Hydrogen peroxide (R00277, EC 1.4.3.5). Catalysed by pyridoxamine 5'-phosphate oxidase: PSNIH2_08640.
* Pyridoxamine <=> Pyridoxal. Pyridoxamine + H2O + Oxygen <=> Pyridoxal + Ammonia + Hydrogen peroxide (R01710, EC 1.4.3.5). Catalysed by pyridoxamine 5'-phosphate oxidase: PSNIH2_08640.
* Pyridoxamine => Pyridoxamine phosphate. ATP + Pyridoxamine <=> ADP + Pyridoxamine phosphate (R02493, EC 2.7.1.35). Catalysed by pyridoxine kinase: PSNIH2_08630.

Modules complete in this genome
* Pyridoxal phosphate biosynthesis, erythrose-4P => pyridoxal-P (M00124)
